Lactobacillus collinoides DSM 20515 = JCM 1123 (Tjmoutinho/Lactobacillus): Phenylalanine, tyrosine and tryptophan biosynthesis
Organism: Secundilactobacillus collinoides DSM 20515 = JCM 1123
13 reactions and 16 genes.
The model file names no subsystems; reactions are grouped by the subsystem or pathway that their identifiers have in BiGG, VMH, KEGG or MetaCyc, so a group may be only a fragment of its pathway.

1. Shikimate:NADP+ 3-oxidoreductase, EC 1.1.1.25, 1.1.1.282
   NADP + Shikimate ⇌ NADPH + H+ + 3-Dehydroshikimate  (cytosol)
   Genes: 1423733_._4_._peg_._3073 or 1423733_._4_._peg_._3078

2. 5-O-(1-Carboxyvinyl)-3-phosphoshikimate phosphate-lyase (chorismate-forming), EC 4.2.3.5
   5-O--1-Carboxyvinyl-3-phosphoshikimate → Phosphate + Chorismate  (cytosol)
   Genes: 1423733_._4_._peg_._2989

3. Chorismate pyruvate-lyase (amino-accepting), EC 4.1.3.27
   L-Glutamine + Chorismate → Pyruvate + L-Glutamate + H+ + Anthranilate  (cytosol)
   Genes: 1423733_._4_._peg_._3072

4. N-(5-Phospho-D-ribosyl)anthranilate:pyrophosphate phosphoribosyl-transferase, EC 2.4.2.18
   Anthranilate + PRPP → PPi + H+ + N-5-phosphoribosyl-anthranilate  (cytosol)
   Genes: 1423733_._4_._peg_._3070

5. N-(5-Phospho-beta-D-ribosyl)anthranilate ketol-isomerase, EC 5.3.1.24
   N-5-phosphoribosyl-anthranilate ⇌ 1-(2-carboxyphenylamino)-1-deoxyribulose 5-phosphate  (cytosol)
   Genes: 1423733_._4_._peg_._3068

6. 1-(2-Carboxyphenylamino)-1-deoxy-D-ribulose-5-phosphate carboxy-lyase(cyclizing), EC 4.1.1.48
   H+ + 1-(2-carboxyphenylamino)-1-deoxyribulose 5-phosphate → H2O + CO2 + Indoleglycerol phosphate  (cytosol)
   Genes: 1423733_._4_._peg_._3069

7. (1S,2R)-1-C-(indol-3-yl)glycerol 3-phosphate D-glyceraldehyde-3-phosphate-lyase, EC 4.1.2.8, 4.2.1.20
   Indoleglycerol phosphate ⇌ Glyceraldehyde3-phosphate + indol  (cytosol)
   Genes: (1423733_._4_._peg_._3066 and 1423733_._4_._peg_._3067) or 1423733_._4_._peg_._2333

8. L-serine hydro-lyase (adding indole; L-tryptophan-forming), EC 4.2.1.122, 4.2.1.20
   L-Serine + indol → H2O + L-Tryptophan  (cytosol)
   Genes: (1423733_._4_._peg_._3066 and 1423733_._4_._peg_._3067) or 1423733_._4_._peg_._2333

9. chorismate pyruvate-lyase (amino-accepting; anthranilate-forming), EC 4.1.3.27
   NH3 + Chorismate → H2O + Pyruvate + H+ + Anthranilate  (cytosol)
   Genes: 1423733_._4_._peg_._3072

10. L-arogenate:2-oxoglutarate aminotransferase, EC 2.6.1.57, 2.6.1.78
   Oxaloacetate + Pretyrosine ⇌ L-Aspartate + Prephenate  (cytosol)
   Genes: 1423733_._4_._peg_._2664

11. Phosphoenolpyruvate:D-erythrose-4-phosphate C-(1-carboxyvinyl)transferase (phosphate hydrolysing, 2-carboxy-2-oxoethyl-forming), EC 2.5.1.54, 4.1.2.15
   H2O + Phosphoenolpyruvate + D-Erythrose4-phosphate → Phosphate + DAHP  (cytosol)
   Genes: 1423733_._4_._peg_._3074 or 1423733_._4_._peg_._3084

12. 2-Dehydro-3-deoxy-D-arabino-heptonate 7-phosphate phosphate-lyase (cyclyzing), EC 4.2.3.4
   DAHP → Phosphate + 5-Dehydroquinate  (cytosol)
   Genes: 1423733_._4_._peg_._3075 or 1423733_._4_._peg_._3085

13. 3-Dehydroquinate hydro-lyase, EC 4.2.1.10
   5-Dehydroquinate → H2O + 3-Dehydroshikimate  (cytosol)
   Genes: 1423733_._4_._peg_._3080

Genes: 1423733_._4_._peg_._3066, 1423733_._4_._peg_._3067, 1423733_._4_._peg_._2333, 1423733_._4_._peg_._3075, 1423733_._4_._peg_._3085, 1423733_._4_._peg_._3072, 1423733_._4_._peg_._3073, 1423733_._4_._peg_._3078, 1423733_._4_._peg_._2989, 1423733_._4_._peg_._2664, 1423733_._4_._peg_._3068, 1423733_._4_._peg_._3070, 1423733_._4_._peg_._3080, 1423733_._4_._peg_._3074, 1423733_._4_._peg_._3084, 1423733_._4_._peg_._3069